AGORA2 Propionibacterium avidum 44067: Peptide metabolism
Organism: Propionibacterium avidum 44067
18 reactions and 7 genes.
Reactions are grouped by the subsystem they have in other AGORA2 strains.

1. Hydrolysis of L-alanyl-L-aspartate, EC 3.4.11.23
   L-alanyl-L-aspartate + H2O ⇌ L-alanine + L-aspartate  (cytoplasm)
   Genes: g.30858.CDS.1991 or g.30858.CDS.473 or g.30858.CDS.1192 or g.30858.CDS.317 or g.30858.CDS.618 or g.30858.CDS.572 or g.30858.CDS.196 or g.30858.CDS.196

2. Hydrolysis of L-alanyl-L-glutamine, EC 3.4.11.23
   L-alanyl-L-glutamine + H2O ⇌ L-alanine + L-glutamine  (cytoplasm)
   Genes: g.30858.CDS.1991 or g.30858.CDS.473 or g.30858.CDS.1192 or g.30858.CDS.317 or g.30858.CDS.618 or g.30858.CDS.572 or g.30858.CDS.196 or g.30858.CDS.196

3. Hydrolysis of L-alanyl-L-glutamate, EC 3.4.11.23
   L-alanyl-L-glutamate + H2O ⇌ L-alanine + L-glutamate  (cytoplasm)
   Genes: g.30858.CDS.1991 or g.30858.CDS.473 or g.30858.CDS.1192 or g.30858.CDS.317 or g.30858.CDS.618 or g.30858.CDS.572 or g.30858.CDS.196 or g.30858.CDS.196

4. Hydrolysis of L-alanylglycine, EC 3.4.11.23
   L-alanylglycine + H2O ⇌ L-alanine + Glycine  (cytoplasm)
   Genes: g.30858.CDS.1991 or g.30858.CDS.473 or g.30858.CDS.1192 or g.30858.CDS.317 or g.30858.CDS.618 or g.30858.CDS.572 or g.30858.CDS.196 or g.30858.CDS.196

5. Hydrolysis of L-alanyl-L-histidine, EC 3.4.11.23
   L-alanyl-L-histidine + H2O ⇌ L-alanine + L-histidine  (cytoplasm)
   Genes: g.30858.CDS.473 or g.30858.CDS.1991 or g.30858.CDS.1192 or g.30858.CDS.317 or g.30858.CDS.572 or g.30858.CDS.618 or g.30858.CDS.196 or g.30858.CDS.196

6. Hydrolysis of L-alanyl-L-leucine, EC 3.4.11.23
   L-alanyl-L-leucine + H2O ⇌ L-alanine + L-leucine  (cytoplasm)
   Genes: g.30858.CDS.1991 or g.30858.CDS.473 or g.30858.CDS.1192 or g.30858.CDS.317 or g.30858.CDS.572 or g.30858.CDS.618 or g.30858.CDS.196 or g.30858.CDS.196

7. Hydrolysis of L-alanyl-L-threonine, EC 3.4.11.23
   L-alanyl-L-threonine + H2O ⇌ L-alanine + L-threonine  (cytoplasm)
   Genes: g.30858.CDS.473 or g.30858.CDS.1991 or g.30858.CDS.1192 or g.30858.CDS.317 or g.30858.CDS.618 or g.30858.CDS.572 or g.30858.CDS.196 or g.30858.CDS.196

8. Hydrolysis of L-methionyl-L-alanine, EC 3.4.11.23
   H2O + L-methionyl-L-alanine ⇌ L-alanine + L-methionine  (cytoplasm)
   Genes: g.30858.CDS.473 or g.30858.CDS.1991 or g.30858.CDS.1192 or g.30858.CDS.317 or g.30858.CDS.572 or g.30858.CDS.618 or g.30858.CDS.196 or g.30858.CDS.196

9. Hydrolysis of Glycyl-L-methionine, EC 3.4.11.23
   Glycyl-L-methionine + H2O ⇌ Glycine + L-methionine  (cytoplasm)
   Genes: g.30858.CDS.473 or g.30858.CDS.1991 or g.30858.CDS.1192 or g.30858.CDS.317 or g.30858.CDS.618 or g.30858.CDS.572 or g.30858.CDS.196 or g.30858.CDS.196

10. Hydrolysis of Glycyl-L-asparagine, EC 3.4.11.23
   Glycyl-L-asparagine + H2O ⇌ L-asparagine + Glycine  (cytoplasm)
   Genes: g.30858.CDS.473 or g.30858.CDS.1991 or g.30858.CDS.1192 or g.30858.CDS.317 or g.30858.CDS.572 or g.30858.CDS.618 or g.30858.CDS.196 or g.30858.CDS.196

11. Hydrolysis of Glycyl-L-aspartate, EC 3.4.11.23
   Glycyl-L-aspartate + H2O ⇌ L-aspartate + Glycine  (cytoplasm)
   Genes: g.30858.CDS.1991 or g.30858.CDS.473 or g.30858.CDS.1192 or g.30858.CDS.317 or g.30858.CDS.572 or g.30858.CDS.618 or g.30858.CDS.196 or g.30858.CDS.196

12. Hydrolysis of Glycyl-L-glutamine, EC 3.4.11.23
   Glycyl-L-glutamine + H2O ⇌ L-glutamine + Glycine  (cytoplasm)
   Genes: g.30858.CDS.473 or g.30858.CDS.1991 or g.30858.CDS.1192 or g.30858.CDS.317 or g.30858.CDS.572 or g.30858.CDS.618 or g.30858.CDS.196 or g.30858.CDS.196

13. Hydrolysis of Glycyl-L-glutamate, EC 3.4.11.23
   Glycyl-L-glutamate + H2O ⇌ L-glutamate + Glycine  (cytoplasm)
   Genes: g.30858.CDS.1991 or g.30858.CDS.473 or g.30858.CDS.1192 or g.30858.CDS.317 or g.30858.CDS.572 or g.30858.CDS.618 or g.30858.CDS.196 or g.30858.CDS.196

14. Hydrolysis of Glycylleucine, EC 3.4.11.2
   Glycylleucine + H2O ⇌ Glycine + L-leucine  (cytoplasm)
   Genes: g.30858.CDS.1991 or g.30858.CDS.473 or g.30858.CDS.1192 or g.30858.CDS.317 or g.30858.CDS.618 or g.30858.CDS.572 or g.30858.CDS.196 or g.30858.CDS.196

15. Hydrolysis of Glycylphenylalanine, EC 3.4.11.2
   Glycylphenylalanine + H2O ⇌ Glycine + L-phenylalanine  (cytoplasm)
   Genes: g.30858.CDS.473 or g.30858.CDS.1991 or g.30858.CDS.1192 or g.30858.CDS.317 or g.30858.CDS.618 or g.30858.CDS.572 or g.30858.CDS.196 or g.30858.CDS.196

16. Hydrolysis of Prolylglycine, EC 3.4.13.18
   Glycylproline + H2O ⇌ Glycine + L-proline  (cytoplasm)
   Genes: g.30858.CDS.1991 or g.30858.CDS.473 or g.30858.CDS.1192 or g.30858.CDS.317 or g.30858.CDS.572 or g.30858.CDS.618 or g.30858.CDS.196 or g.30858.CDS.196

17. Hydrolysis of Glycyl-L-tyrosine, EC 3.4.11.23
   Glycyl-L-tyrosine + H2O ⇌ Glycine + L-tyrosine  (cytoplasm)
   Genes: g.30858.CDS.473 or g.30858.CDS.1991 or g.30858.CDS.1192 or g.30858.CDS.317 or g.30858.CDS.572 or g.30858.CDS.618 or g.30858.CDS.196 or g.30858.CDS.196

18. Gly-Cys aminopeptidase
   Gly-Cys + H2O → L-cysteine + Glycine  (cytoplasm)
   Genes: g.30858.CDS.1991 or g.30858.CDS.473 or g.30858.CDS.1192 or g.30858.CDS.317 or g.30858.CDS.572 or g.30858.CDS.618 or g.30858.CDS.196 or g.30858.CDS.196